One subsystem of AGORA2 Escherichia coli MP020980 2, a genome-scale metabolic model of Escherichia coli MP020980 2, version 2.01: 205 reactions and 74 genes (part 2 of 2).

reaction | equation | compartment | EC | gene rule | PMID
isotetradecanoyl-1-acylglycerol-3-phosphate O-acyltransferase | 1-isotetradecanoyl-sn-glycerol 3-phosphate (12-methyl-tridecanoyl, iso-C14) + fa1coa,Iso-C14:0 CoA Isotetradecanoyl-CoA → Coenzyme A + proton + 1,2-diisotetradecanoyl-sn-glycerol 3-phosphate (12-methyl-tridecanoyl, iso-C14) | cytosol | 2.3.1.51 | ECMP0209802_RS07355 or WP_000965712.1 | -
isotetradecanoyl-phosphatidate cytidylyltransferase | CTP + proton + 1,2-diisotetradecanoyl-sn-glycerol 3-phosphate (12-methyl-tridecanoyl, iso-C14) → CDP-1,2-diisotetradecanoylglycerol (12-methyl-tridecanoyl, iso-C14) + Diphosphate | cytosol | 2.7.7.41 | ECMP0209802_RS22485 or WP_000922446.1 or ECMP0209802_RS15825 | -
isotetradecanoyl-CDPdiacylglycerolsn-glycerol-3-phosphate 3-phosphatidyltransferase | CDP-1,2-diisotetradecanoylglycerol (12-methyl-tridecanoyl, iso-C14) + Glycerol 3-phosphate → CMP + proton + Phosphatidylglycerophosphate (12-methyltridecanoyl, iso-C14) | cytosol | 2.7.8.5 | ECMP0209802_RS13090 or WP_001160187.1 or ECMP0209802_RS15830 | -
isotetradecanoyl-Phosphatidylglycerophosphate phosphohydrolase | Water + Phosphatidylglycerophosphate (12-methyltridecanoyl, iso-C14) → Phosphatidylglycerol (12-methyltridecanoyl, iso-C14) + hydrogenphosphate | cytosol | 3.1.3.27 | (WP_000154044.1 or ECMP0209802_RS20915) or (WP_001256538.1 or ECMP0209802_RS16315) | -
isotetradecanoyl-CDPdiacylglycerol-serine O-phosphatidyltransferase | CDP-1,2-diisotetradecanoylglycerol (12-methyl-tridecanoyl, iso-C14) + L-serine → CMP + proton + Phosphatidylserine (12-methyl-tridecanoyl, iso-C14) | cytosol | 2.7.8.8 | ECMP0209802_RS09555 | -
isotetradecanoyl-phosphatidylserine decarboxylase | proton + Phosphatidylserine (12-methyl-tridecanoyl, iso-C14) → Carbon dioxide + Phosphatidylethanolamine (12-methyl-tridecanoyl, iso-C14) | cytosol | 4.1.1.65 | ECMP0209802_RS24360 | -
isopentadecanoyl-glycerol-3-phosphate O-acyltransferase | Glycerol 3-phosphate + proton + fa3coa,Iso-C15:0 CoA Isopentadecanoyl-CoA → 1-isopentadecanoyl-sn-glycerol 3-phosphate (13-methyl-tetradecanoyl, iso-C15) + Coenzyme A | cytosol | 2.3.1.15 | (ECMP0209802_RS25000 or WP_001272796.1) or (ECMP0209802_RS07180 and ECMP0209802_RS17375) | -
isopentadecanoyl-1-acylglycerol-3-phosphate O-acyltransferase | 1-isopentadecanoyl-sn-glycerol 3-phosphate (13-methyl-tetradecanoyl, iso-C15) + fa3coa,Iso-C15:0 CoA Isopentadecanoyl-CoA → Coenzyme A + proton + 1,2-diisopentadecanoyl-sn-glycerol 3-phosphate (13-methyl-tetradecanoyl, iso-C15) | cytosol | 2.3.1.51 | ECMP0209802_RS07355 or WP_000965712.1 | -
isopentadecanoyl-phosphatidate cytidylyltransferase | CTP + proton + 1,2-diisopentadecanoyl-sn-glycerol 3-phosphate (13-methyl-tetradecanoyl, iso-C15) → CDP-1,2-diisopentadecanoylglycerol (13-methyl-tetradecanoyl, iso-C15) + Diphosphate | cytosol | 2.7.7.41 | ECMP0209802_RS22485 or WP_000922446.1 or ECMP0209802_RS15825 | -
isopentadecanoyl-CDPdiacylglycerolsn-glycerol-3-phosphate 3-phosphatidyltransferase | CDP-1,2-diisopentadecanoylglycerol (13-methyl-tetradecanoyl, iso-C15) + Glycerol 3-phosphate → CMP + proton + Phosphatidylglycerophosphate (13-methyltetradecanoyl, iso-C15) | cytosol | 2.7.8.5 | ECMP0209802_RS13090 or ECMP0209802_RS15830 or WP_001160187.1 | -
isopentadecanoyl-Phosphatidylglycerophosphate phosphohydrolase | Water + Phosphatidylglycerophosphate (13-methyltetradecanoyl, iso-C15) → Phosphatidylglycerol (13-methyltetradecanoyl, iso-C15) + hydrogenphosphate | cytosol | 3.1.3.27 | (WP_000154044.1 or ECMP0209802_RS20915) or (ECMP0209802_RS16315 or WP_001256538.1) | -
isopentadecanoyl-CDPdiacylglycerol-serine O-phosphatidyltransferase | CDP-1,2-diisopentadecanoylglycerol (13-methyl-tetradecanoyl, iso-C15) + L-serine → CMP + proton + Phosphatidylserine (13-methyl-tetradecanoyl, iso-C15) | cytosol | 2.7.8.8 | ECMP0209802_RS09555 | -
isopentadecanoyl-phosphatidylserine decarboxylase | proton + Phosphatidylserine (13-methyl-tetradecanoyl, iso-C15) → Carbon dioxide + Phosphatidylethanolamine (13-methyl-tetradecanoyl, iso-C15) | cytosol | 4.1.1.65 | ECMP0209802_RS24360 | -
isohexadecanoyl-glycerol-3-phosphate O-acyltransferase | Glycerol 3-phosphate + proton + fa6coa,Iso-C16:0 CoA Isohexadecanoyl-CoA → 1-isohexadecanoyl-sn-glycerol 3-phosphate (14-methyl-pentadecanoyl, iso-C16) + Coenzyme A | cytosol | 2.3.1.15 | (WP_001272796.1 or ECMP0209802_RS25000) or (ECMP0209802_RS17375 and ECMP0209802_RS07180) | -
isohexadecanoyl-1-acylglycerol-3-phosphate O-acyltransferase | 1-isohexadecanoyl-sn-glycerol 3-phosphate (14-methyl-pentadecanoyl, iso-C16) + fa6coa,Iso-C16:0 CoA Isohexadecanoyl-CoA → Coenzyme A + proton + 1,2-diisohexadecanoyl-sn-glycerol 3-phosphate (14-methyl-pentadecanoyl, iso-C16) | cytosol | 2.3.1.51 | ECMP0209802_RS07355 or WP_000965712.1 | -
isohexadecanoyl-phosphatidate cytidylyltransferase | CTP + proton + 1,2-diisohexadecanoyl-sn-glycerol 3-phosphate (14-methyl-pentadecanoyl, iso-C16) → CDP-1,2-diisohexadecanoylglycerol (14-methyl-pentadecanoyl, iso-C16) + Diphosphate | cytosol | 2.7.7.41 | WP_000922446.1 or ECMP0209802_RS15825 or ECMP0209802_RS22485 | -
isohexadecanoyl-CDPdiacylglycerolsn-glycerol-3-phosphate 3-phosphatidyltransferase | CDP-1,2-diisohexadecanoylglycerol (14-methyl-pentadecanoyl, iso-C16) + Glycerol 3-phosphate → CMP + proton + Phosphatidylglycerophosphate (14-methylpentadecanoyl, iso-C16) | cytosol | 2.7.8.5 | ECMP0209802_RS13090 or WP_001160187.1 or ECMP0209802_RS15830 | -
isohexadecanoyl-Phosphatidylglycerophosphate phosphohydrolase | Water + Phosphatidylglycerophosphate (14-methylpentadecanoyl, iso-C16) → Phosphatidylglycerol (14-methylpentadecanoyl, iso-C16) + hydrogenphosphate | cytosol | 3.1.3.27 | (WP_000154044.1 or ECMP0209802_RS20915) or (ECMP0209802_RS16315 or WP_001256538.1) | -
isohexadecanoyl-CDPdiacylglycerol-serine O-phosphatidyltransferase | CDP-1,2-diisohexadecanoylglycerol (14-methyl-pentadecanoyl, iso-C16) + L-serine → CMP + proton + Phosphatidylserine (14-methyl-pentadecanoyl, iso-C16) | cytosol | 2.7.8.8 | ECMP0209802_RS09555 | -
isohexadecanoyl-phosphatidylserine decarboxylase | proton + Phosphatidylserine (14-methyl-pentadecanoyl, iso-C16) → Carbon dioxide + Phosphatidylethanolamine (14-methyl-pentadecanoyl, iso-C16) | cytosol | 4.1.1.65 | ECMP0209802_RS24360 | -
isoheptadecanoyl-glycerol-3-phosphate O-acyltransferase | Glycerol 3-phosphate + fa11coa, Iso-C17:0 CoA Isoheptadecanoyl-CoA → 1-isoheptadecanoyl-sn-glycerol 3-phosphate (15-methyl-hexadecanoyl, iso-C17) + Coenzyme A | cytosol | 2.3.1.15 | (WP_001272796.1 or ECMP0209802_RS25000) or (ECMP0209802_RS17375 and ECMP0209802_RS07180) | -
isoheptadecanoyl-1-acylglycerol-3-phosphate O-acyltransferase | 1-isoheptadecanoyl-sn-glycerol 3-phosphate (15-methyl-hexadecanoyl, iso-C17) + fa11coa, Iso-C17:0 CoA Isoheptadecanoyl-CoA → Coenzyme A + 1,2-diisoheptadecanoyl-sn-glycerol 3-phosphate (15-methyl-hexadecanoyl, iso-C17) | cytosol | 2.3.1.51 | ECMP0209802_RS07355 or WP_000965712.1 | -
isoheptadecanoyl-phosphatidate cytidylyltransferase | CTP + proton + 1,2-diisoheptadecanoyl-sn-glycerol 3-phosphate (15-methyl-hexadecanoyl, iso-C17) → CDP-1,2-diisoheptadecanoylglycerol (15-methyl-hexadecanoyl, iso-C17) + Diphosphate | cytosol | 2.7.7.41 | ECMP0209802_RS15825 or WP_000922446.1 or ECMP0209802_RS22485 | -
isoheptadecanoyl-CDPdiacylglycerolsn-glycerol-3-phosphate 3-phosphatidyltransferase | CDP-1,2-diisoheptadecanoylglycerol (15-methyl-hexadecanoyl, iso-C17) + Glycerol 3-phosphate → CMP + proton + Phosphatidylglycerophosphate (15-methyl-hexadecanoyl, iso-C17) | cytosol | 2.7.8.5 | ECMP0209802_RS15830 or WP_001160187.1 or ECMP0209802_RS13090 | -
isoheptadecanoyl-Phosphatidylglycerophosphate phosphohydrolase | Water + Phosphatidylglycerophosphate (15-methyl-hexadecanoyl, iso-C17) → Phosphatidylglycerol (15-methyl-hexadecanoyl, iso-C17) + hydrogenphosphate | cytosol | 3.1.3.27 | (ECMP0209802_RS20915 or WP_000154044.1) or (WP_001256538.1 or ECMP0209802_RS16315) | -
isoheptadecanoyl-CDPdiacylglycerol-serine O-phosphatidyltransferase | CDP-1,2-diisoheptadecanoylglycerol (15-methyl-hexadecanoyl, iso-C17) + L-serine → CMP + proton + Phosphatidylserine (15-methyl-hexadecanoyl, iso-C17) | cytosol | 2.7.8.8 | ECMP0209802_RS09555 | -
isoheptadecanoyl-phosphatidylserine decarboxylase | proton + Phosphatidylserine (15-methyl-hexadecanoyl, iso-C17) → Carbon dioxide + Phosphatidylethanolamine (15-methyl-hexadecanoyl, iso-C17) | cytosol | 4.1.1.65 | ECMP0209802_RS24360 | -
glycerol-3-phosphate cytidylyltransferase | CTP + Glycerol 3-phosphate + proton → CDPglycerol + Diphosphate | cytosol | 2.7.7.39 | ECMP0209802_RS21985 or WP_000859525.1 | -
Glycerol-3-Phosphate Dehydrogenase (NAD) | Glycerol 3-phosphate + Nicotinamide adenine dinucleotide ⇌ Dihydroxyacetone phosphate + proton + Nicotinamide adenine dinucleotide - reduced | cytosol | 1.1.1.94 | ECMP0209802_RS04385 or ECMP0209802_RS04385 | -
Alkaline Phosphatase | Dihydroxyacetone phosphate + Water → glycerone + hydrogenphosphate | cytosol | 3.1.3.1 | (ECMP0209802_RS21075 or WP_001402062.1) or WP_000114275.1 | -
Acyl-CoA:glycerone-phosphate O-acyltransferase | Acyl coenzyme A + Dihydroxyacetone phosphate ⇌ 1-acylglycerone 3-phosphate(2-) + Coenzyme A + proton | cytosol | - | WP_001122789.1 or ECMP0209802_RS02350 | -
glycerol-3-phosphate dehydrogenase (NADP) | Glycerol 3-phosphate + Nicotinamide adenine dinucleotide phosphate → Dihydroxyacetone phosphate + proton + Nicotinamide adenine dinucleotide phosphate - reduced | cytosol | 1.1.1.94 | ECMP0209802_RS04385 or ECMP0209802_RS04385 | -
glycerol-3-phosphate dehydrogenase (ubiquinone-8) | Glycerol 3-phosphate + Ubiquinone-8 → Dihydroxyacetone phosphate + Ubiquinol-8 | cytosol | 1.1.99.5 | WP_000448139.1 | -
glycerol-3-phosphate dehydrogenase (menaquinone-8) | Glycerol 3-phosphate + Menaquinone 8 → Dihydroxyacetone phosphate + Menaquinol 8 | cytosol | 1.1.99.5 | ECMP0209802_RS05330 or ((WP_000857257.1 or ECMP0209802_RS11200) and (WP_001209902.1 or ECMP0209802_RS11195)) | -
glycerol-3-phosphate dehydrogenase (demethylmenaquinone-8) | 2-Demethylmenaquinone 8 + Glycerol 3-phosphate → 2-Demethylmenaquinol 8 + Dihydroxyacetone phosphate | cytosol | 1.1.99.5 | ECMP0209802_RS05330 or ((WP_001209902.1 or ECMP0209802_RS11195) and (WP_000857257.1 or ECMP0209802_RS11200)) | -
glycerol 3 phosphate dehydrogenase FAD irreversible | Flavin adenine dinucleotide oxidized + Glycerol 3-phosphate → Dihydroxyacetone phosphate + Flavin adenine dinucleotide reduced | cytosol | - | (ECMP0209802_RS11195 or WP_001209902.1) or ECMP0209802_RS05330 or (ECMP0209802_RS11200 or WP_000857257.1) or WP_000448139.1 | -
Glycerol:NADP+ Oxidoreductase | Glycerol + Nicotinamide adenine dinucleotide phosphate ⇌ D-Glyceraldehyde + proton + Nicotinamide adenine dinucleotide phosphate - reduced | cytosol | 1.1.1.72 | WP_001058807.1 | -
Phosphatidylserine syntase (n-C14:0) | CDP-1,2-ditetradecanoylglycerol + L-serine → CMP + proton + phosphatidylserine (ditetradecanoyl, n-C14:0) | cytosol | 2.7.8.8 | ECMP0209802_RS09555 | -
Phosphatidylserine decarboxylase (n-C14:0) | proton + phosphatidylserine (ditetradecanoyl, n-C14:0) → Carbon dioxide + phosphatidylethanolamine (ditetradecanoyl, n-C14:0) | cytosol | 4.1.1.65 | ECMP0209802_RS24360 | -
N-Acyl-L-amino-acid amidohydrolase | N-Acyl-L-amino acid + Water ⇌ R total + proton + L-2-Amino acid | cytosol | - | WP_001277801.1 | -
6-carboxyhexanoate-CoA ligase | ATP + Coenzyme A + Pimelate → AMP + Pimeloyl-CoA + Diphosphate | cytosol | 6.2.1.14 | - | -
diacylglycerol kinase (n-C12:0) | 1,2-Diacyl-sn-glycerol (didodecanoyl, n-C12:0) + ATP → ADP + proton + 1,2-didodecanoyl-sn-glycerol 3-phosphate | cytosol | 2.7.1.107 | WP_000002907.1 or ECMP0209802_RS24995 | -
diacylglycerol kinase (n-C14:0) | 1,2-Diacyl-sn-glycerol (ditetradecanoyl, n-C14:0) + ATP → ADP + proton + 1,2-ditetradecanoyl-sn-glycerol 3-phosphate | cytosol | 2.7.1.107 | ECMP0209802_RS24995 or WP_000002907.1 | -
diacylglycerol kinase (n-C14:1) | 1,2-Diacyl-sn-glycerol (ditetradec-7-enoyl, n-C14:1) + ATP → ADP + proton + 1,2-ditetradec-7-enoyl-sn-glycerol 3-phosphate | cytosol | 2.7.1.107 | ECMP0209802_RS24995 or WP_000002907.1 | -
diacylglycerol kinase (n-C16:0) | 1,2-Diacyl-sn-glycerol (dihexadecanoyl, n-C16:0) + ATP → ADP + proton + 1,2-dihexadecanoyl-sn-glycerol 3-phosphate | cytosol | 2.7.1.107 | WP_000002907.1 or ECMP0209802_RS24995 | -
diacylglycerol kinase (n-C16:1) | 1,2-Diacyl-sn-glycerol (dihexadec-9-enoyl, n-C16:1) + ATP → ADP + proton + 1,2-dihexadec-9-enoyl-sn-glycerol 3-phosphate | cytosol | 2.7.1.107 | ECMP0209802_RS24995 or WP_000002907.1 | -
diacylglycerol kinase (n-C18:0) | 1,2-Diacyl-sn-glycerol (dioctadecanoyl, n-C18:0) + ATP → ADP + proton + 1,2-dioctadecanoyl-sn-glycerol 3-phosphate | cytosol | 2.7.1.107 | WP_000002907.1 or ECMP0209802_RS24995 | -
diacylglycerol kinase (n-C18:1) | 1,2-Diacyl-sn-glycerol (dioctadec-11-enoyl, n-C18:1) + ATP → ADP + proton + 1,2-dioctadec-11-enoyl-sn-glycerol 3-phosphate | cytosol | 2.7.1.107 | WP_000002907.1 or ECMP0209802_RS24995 | -
Ethanolamine-Phosphate Cytidylyltransferase | (2-Aminoethyl)phosphonate + CTP + proton → CMP-2-aminoethylphosphonate + Diphosphate | cytosol | 2.7.7.14 | ECMP0209802_RS19995 | -
Glycerophosphodiester Phosphodiesterase (Glycerophosphocholine) | sn-Glycero-3-phosphocholine + Water → Choline + Glycerol 3-phosphate + proton | cytosol | 3.1.4.2, 3.1.4.46 | (ECMP0209802_RS05215 or WP_000073590.1 or WP_000779091.1) or ECMP0209802_RS11210 | -
Choline dehydrogenase (NADP) | Choline + Nicotinamide adenine dinucleotide phosphate ⇌ betaine aldehyde + proton + Nicotinamide adenine dinucleotide phosphate - reduced | cytosol | - | WP_000737352.1 or ECMP0209802_RS23870 or ECMP0209802_RS16500 or ECMP0209802_RS04470 or ECMP0209802_RS21335 or ECMP0209802_RS15235 or WP_000855625.1 | -
Phosphatidylcholine:Sterol O-Acyltransferase | cholesterol + Phosphatidylcholine → lysophosphatidylcholine + cholesterol ester | cytosol | 2.3.1.43 | WP_000524972.1 or ECMP0209802_RS19345 or WP_000118822.1 | -
Lysolecithin 2,3-acylmutase | 2-Acyl-Sn-Glycero-3-Phosphocholine ⇌ lysophosphatidylcholine | cytosol | - | WP_000071151.1 or ECMP0209802_RS06585 | -
anteisoheptadecanoyl-Diacylglycerol kinase | 1,2-Dianteisoheptadecanoyl-sn-glycerol + ATP → ADP + proton + 1,2-dianteisoheptadecanoyl-sn-glycerol 3-phosphate (14-methyl-hexadecanoyl, anteiso-C17) | cytosol | 2.7.1.107 | WP_000002907.1 or ECMP0209802_RS24995 | -
anteisopentadecanoyl-Diacylglycerol kinase | 1,2-Dianteisopentadecanoyl-sn-glycerol + ATP → ADP + proton + 1,2-dianteisopentadecanoyl-sn-glycerol 3-phosphate (12-methyl-tetradecanoyl, anteiso-C15) | cytosol | 2.7.1.107 | ECMP0209802_RS24995 or WP_000002907.1 | -
isoheptadecanoyl-Diacylglycerol kinase | 1,2-Diisoheptadecanoyl-sn-glycerol + ATP → ADP + proton + 1,2-diisoheptadecanoyl-sn-glycerol 3-phosphate (15-methyl-hexadecanoyl, iso-C17) | cytosol | 2.7.1.107 | WP_000002907.1 or ECMP0209802_RS24995 | -
isohexadecanoyl-Diacylglycerol kinase | 1,2-Diisohexadecanoyl-sn-glycerol + ATP → ADP + proton + 1,2-diisohexadecanoyl-sn-glycerol 3-phosphate (14-methyl-pentadecanoyl, iso-C16) | cytosol | 2.7.1.107 | ECMP0209802_RS24995 or WP_000002907.1 | -
isopentadecanoyl-Diacylglycerol kinase | 1,2-Diisopentadecanoyl-sn-glycerol + ATP → ADP + proton + 1,2-diisopentadecanoyl-sn-glycerol 3-phosphate (13-methyl-tetradecanoyl, iso-C15) | cytosol | 2.7.1.107 | ECMP0209802_RS24995 or WP_000002907.1 | -
isotetradecanoyl-Diacylglycerol kinase | 1,2-Diisotetradecanoyl-sn-glycerol + ATP → ADP + proton + 1,2-diisotetradecanoyl-sn-glycerol 3-phosphate (12-methyl-tridecanoyl, iso-C14) | cytosol | 2.7.1.107 | WP_000002907.1 or ECMP0209802_RS24995 | -
Lysophospholipase L1 (2-acylglycerophosphoethanolamine, n-C12:0) | 1-Acyl-sn-glycero-3-phosphoethanolamine (n-C12:0) + Water → laurate + sn-Glycero-3-phosphoethanolamine + proton | cytosol | 3.1.1.5 | ECMP0209802_RS03340 or WP_000487654.1 | -
Glycerophosphodiester phosphodiesterase (Glycerophosphoethanolamine) | sn-Glycero-3-phosphoethanolamine + Water → Ethanolamine + Glycerol 3-phosphate + proton | cytosol | 3.1.4.46 | (WP_000779091.1 or ECMP0209802_RS05215 or WP_000073590.1) or ECMP0209802_RS11210 | -
Lysophospholipase L1 (2-acylglycerophosphoethanolamine, n-C14:0) | 1-Acyl-sn-glycero-3-phosphoethanolamine (n-C14:0) + Water → sn-Glycero-3-phosphoethanolamine + proton + tetradecanoate (n-C14:0) | cytosol | 3.1.1.5 | ECMP0209802_RS03340 or WP_000487654.1 | -
Lysophospholipase L1 (2-acylglycerophosphoethanolamine, n-C14:1) | 1-Acyl-sn-glycero-3-phosphoethanolamine (n-C14:1) + Water → sn-Glycero-3-phosphoethanolamine + proton + tetradecenoate (n-C14:1) | cytosol | 3.1.1.5 | ECMP0209802_RS03340 or WP_000487654.1 | -
Lysophospholipase L1 (2-acylglycerophosphoethanolamine, n-C16:0) | 1-Acyl-sn-glycero-3-phosphoethanolamine (n-C16:0) + Water → sn-Glycero-3-phosphoethanolamine + proton + Hexadecanoate (n-C16:0) | cytosol | 3.1.1.5 | ECMP0209802_RS03340 or WP_000487654.1 | -
Lysophospholipase L1 (2-acylglycerophosphoethanolamine, n-C16:1) | 1-Acyl-sn-glycero-3-phosphoethanolamine (n-C16:1) + Water → sn-Glycero-3-phosphoethanolamine + proton + Hexadecenoate (n-C16:1) | cytosol | 3.1.1.5 | ECMP0209802_RS03340 or WP_000487654.1 | -
Lysophospholipase L1 (2-acylglycerophosphoethanolamine, n-C18:0) | 1-Acyl-sn-glycero-3-phosphoethanolamine (n-C18:0) + Water → sn-Glycero-3-phosphoethanolamine + proton + octadecanoate (n-C18:0) | cytosol | 3.1.1.5 | WP_000487654.1 or ECMP0209802_RS03340 | -
Lysophospholipase L1 (2-acylglycerophosphoethanolamine, n-C18:1) | 1-Acyl-sn-glycero-3-phosphoethanolamine (n-C18:1) + Water → sn-Glycero-3-phosphoethanolamine + proton + octadecenoate (n-C18:1) | cytosol | 3.1.1.5 | ECMP0209802_RS03340 or WP_000487654.1 | -
Lysophospholipase L1 (2-acylglycerophosphoglycerol, n-C12:0) | 1-Acyl-sn-glycero-3-phosphoglycerol (n-C12:0) + Water → laurate + Glycerophosphoglycerol + proton | cytosol | 3.1.1.5 | WP_000487654.1 or ECMP0209802_RS03340 | -
Glycerophosphodiester phosphodiesterase (Glycerophosphoglycerol) | Glycerophosphoglycerol + Water → Glycerol 3-phosphate + Glycerol + proton | cytosol | 3.1.4.46 | (WP_000073590.1 or ECMP0209802_RS05215 or WP_000779091.1) or ECMP0209802_RS11210 | -
Lysophospholipase L1 (2-acylglycerophosphoglycerol, n-C14:0) | 1-Acyl-sn-glycero-3-phosphoglycerol (n-C14:0) + Water → Glycerophosphoglycerol + proton + tetradecanoate (n-C14:0) | cytosol | 3.1.1.5 | WP_000487654.1 or ECMP0209802_RS03340 | -
Lysophospholipase L1 (2-acylglycerophosphoglycerol, n-C14:1) | 1-Acyl-sn-glycero-3-phosphoglycerol (n-C14:1) + Water → Glycerophosphoglycerol + proton + tetradecenoate (n-C14:1) | cytosol | 3.1.1.5 | ECMP0209802_RS03340 or WP_000487654.1 | -
Lysophospholipase L1 (2-acylglycerophosphoglycerol, n-C16:0) | 1-Acyl-sn-glycero-3-phosphoglycerol (n-C16:0) + Water → Glycerophosphoglycerol + proton + Hexadecanoate (n-C16:0) | cytosol | 3.1.1.5 | WP_000487654.1 or ECMP0209802_RS03340 | -
Lysophospholipase L1 (2-acylglycerophosphoglycerol, n-C16:1) | 1-Acyl-sn-glycero-3-phosphoglycerol (n-C16:1) + Water → Glycerophosphoglycerol + proton + Hexadecenoate (n-C16:1) | cytosol | 3.1.1.5 | ECMP0209802_RS03340 or WP_000487654.1 | -
Lysophospholipase L1 (2-acylglycerophosphoglycerol, n-C18:0) | 1-Acyl-sn-glycero-3-phosphoglycerol (n-C18:0) + Water → Glycerophosphoglycerol + proton + octadecanoate (n-C18:0) | cytosol | 3.1.1.5 | ECMP0209802_RS03340 or WP_000487654.1 | -
Lysophospholipase L1 (2-acylglycerophosphoglycerol, n-C18:1) | 1-Acyl-sn-glycero-3-phosphoglycerol (n-C18:1) + Water → Glycerophosphoglycerol + proton + octadecenoate (n-C18:1) | cytosol | 3.1.1.5 | ECMP0209802_RS03340 or WP_000487654.1 | -
Lysophospholipase L2 (2-acylglycerophosphotidate, n-C12:0) | 2-dodecanoyl-sn-glycerol 3-phosphate + Water → laurate + Glycerol 3-phosphate + 2 proton | cytosol | 3.1.1.5 | WP_000487654.1 or ECMP0209802_RS03340 | -
Lysophospholipase L2 (2-acylglycerophosphotidate, n-C14:0) | 2-tetradecanoyl-sn-glycerol 3-phosphate + Water → Glycerol 3-phosphate + 2 proton + tetradecanoate (n-C14:0) | cytosol | 3.1.1.5 | WP_000487654.1 or ECMP0209802_RS03340 | -
Lysophospholipase L2 (2-acylglycerophosphotidate, n-C14:1) | 2-tetradec-7-enoyl-sn-glycerol 3-phosphate + Water → Glycerol 3-phosphate + 2 proton + tetradecenoate (n-C14:1) | cytosol | 3.1.1.5 | ECMP0209802_RS03340 or WP_000487654.1 | -
Lysophospholipase L2 (2-acylglycerophosphotidate, n-C16:0) | 2-hexadecanoyl-sn-glycerol 3-phosphate + Water → Glycerol 3-phosphate + 2 proton + Hexadecanoate (n-C16:0) | cytosol | 3.1.1.5 | ECMP0209802_RS03340 or WP_000487654.1 | -
Lysophospholipase L2 (2-acylglycerophosphotidate, n-C16:1) | 2-hexadec-9-enoyl-sn-glycerol 3-phosphate + Water → Glycerol 3-phosphate + 2 proton + Hexadecenoate (n-C16:1) | cytosol | 3.1.1.5 | WP_000487654.1 or ECMP0209802_RS03340 | -
Lysophospholipase L2 (2-acylglycerophosphotidate, n-C18:0) | 2-octadecanoyl-sn-glycerol 3-phosphate + Water → Glycerol 3-phosphate + 2 proton + octadecanoate (n-C18:0) | cytosol | 3.1.1.5 | ECMP0209802_RS03340 or WP_000487654.1 | -
Lysophospholipase L2 (2-acylglycerophosphotidate, n-C18:1) | 2-octadec-11-enoyl-sn-glycerol 3-phosphate + Water → Glycerol 3-phosphate + 2 proton + octadecenoate (n-C18:1) | cytosol | 3.1.1.5 | WP_000487654.1 or ECMP0209802_RS03340 | -
Lysophospholipase L2 (2-acylglycerophosphoethanolamine, n-C12:0) | 2-Acyl-sn-glycero-3-phosphoethanolamine (n-C12:0) + Water → laurate + sn-Glycero-3-phosphoethanolamine + proton | cytosol | 3.1.1.5 | WP_000487654.1 or ECMP0209802_RS03340 | -
Lysophospholipase L2 (2-acylglycerophosphoethanolamine, n-C14:0) | 2-Acyl-sn-glycero-3-phosphoethanolamine (n-C14:0) + Water → sn-Glycero-3-phosphoethanolamine + proton + tetradecanoate (n-C14:0) | cytosol | 3.1.1.5 | WP_000487654.1 or ECMP0209802_RS03340 | -
Lysophospholipase L2 (2-acylglycerophosphoethanolamine, n-C14:1) | 2-Acyl-sn-glycero-3-phosphoethanolamine (n-C14:1) + Water → sn-Glycero-3-phosphoethanolamine + proton + tetradecenoate (n-C14:1) | cytosol | 3.1.1.5 | ECMP0209802_RS03340 or WP_000487654.1 | -
Lysophospholipase L2 (2-acylglycerophosphoethanolamine, n-C16:0) | 2-Acyl-sn-glycero-3-phosphoethanolamine (n-C16:0) + Water → sn-Glycero-3-phosphoethanolamine + proton + Hexadecanoate (n-C16:0) | cytosol | 3.1.1.5 | ECMP0209802_RS03340 or WP_000487654.1 | -
Lysophospholipase L2 (2-acylglycerophosphoethanolamine, n-C16:1) | 2-Acyl-sn-glycero-3-phosphoethanolamine (n-C16:1) + Water → sn-Glycero-3-phosphoethanolamine + proton + Hexadecenoate (n-C16:1) | cytosol | 3.1.1.5 | WP_000487654.1 or ECMP0209802_RS03340 | -
Lysophospholipase L2 (2-acylglycerophosphoethanolamine, n-C18:0) | 2-Acyl-sn-glycero-3-phosphoethanolamine (n-C18:0) + Water → sn-Glycero-3-phosphoethanolamine + proton + octadecanoate (n-C18:0) | cytosol | 3.1.1.5 | WP_000487654.1 or ECMP0209802_RS03340 | -
Lysophospholipase L2 (2-acylglycerophosphoethanolamine, n-C18:1) | 2-Acyl-sn-glycero-3-phosphoethanolamine (n-C18:1) + Water → sn-Glycero-3-phosphoethanolamine + proton + octadecenoate (n-C18:1) | cytosol | 3.1.1.5 | WP_000487654.1 or ECMP0209802_RS03340 | -
Lysophospholipase L2 (2-acylglycerophosphoglycerol, n-C12:0) | 2-Acyl-sn-glycero-3-phosphoglycerol (n-C12:0) + Water → laurate + Glycerophosphoglycerol + proton | cytosol | 3.1.1.5 | ECMP0209802_RS03340 or WP_000487654.1 | -
Lysophospholipase L2 (2-acylglycerophosphoglycerol, n-C14:0) | 2-Acyl-sn-glycero-3-phosphoglycerol (n-C14:0) + Water → Glycerophosphoglycerol + proton + tetradecanoate (n-C14:0) | cytosol | 3.1.1.5 | WP_000487654.1 or ECMP0209802_RS03340 | -
Lysophospholipase L2 (2-acylglycerophosphoglycerol, n-C14:1) | 2-Acyl-sn-glycero-3-phosphoglycerol (n-C14:1) + Water → Glycerophosphoglycerol + proton + tetradecenoate (n-C14:1) | cytosol | 3.1.1.5 | ECMP0209802_RS03340 or WP_000487654.1 | -
Lysophospholipase L2 (2-acylglycerophosphoglycerol, n-C16:0) | 2-Acyl-sn-glycero-3-phosphoglycerol (n-C16:0) + Water → Glycerophosphoglycerol + proton + Hexadecanoate (n-C16:0) | cytosol | 3.1.1.5 | ECMP0209802_RS03340 or WP_000487654.1 | -
Lysophospholipase L2 (2-acylglycerophosphoglycerol, n-C16:1) | 2-Acyl-sn-glycero-3-phosphoglycerol (n-C16:1) + Water → Glycerophosphoglycerol + proton + Hexadecenoate (n-C16:1) | cytosol | 3.1.1.5 | ECMP0209802_RS03340 or WP_000487654.1 | -
Lysophospholipase L2 (2-acylglycerophosphoglycerol, n-C18:0) | 2-Acyl-sn-glycero-3-phosphoglycerol (n-C18:0) + Water → Glycerophosphoglycerol + proton + octadecanoate (n-C18:0) | cytosol | 3.1.1.5 | WP_000487654.1 or ECMP0209802_RS03340 | -
Lysophospholipase L2 (2-acylglycerophosphoglycerol, n-C18:1) | 2-Acyl-sn-glycero-3-phosphoglycerol (n-C18:1) + Water → Glycerophosphoglycerol + proton + octadecenoate (n-C18:1) | cytosol | 3.1.1.5 | ECMP0209802_RS03340 or WP_000487654.1 | -
Serine-phosphoethanolamine ethanolaminephosphohydrolase | Water + Serine phosphoethanolamine ⇌ O-phosphonatoethanaminium(1-) + proton + L-serine | cytosol | - | ECMP0209802_RS07305 | -
Phosphoethanolamine Cytidyltransferase | CTP + O-phosphonatoethanaminium(1-) + proton → CDP-ethanolamine(1-) + Diphosphate | cytosol | 2.7.7.14 | ECMP0209802_RS19995 | -
Alkyl Acylglycerol Phosphoethanolamine Transferase | 1-alkyl 2-acylglycerol + CDP-ethanolamine(1-) + proton → 1-alkyl 2-acylglycerol 3-phosphoethanolamine + CMP + Water | cytosol | - | ECMP0209802_RS22900 or WP_000964131.1 | -
S-Adenosyl-L-Methionine:Ethanolamine-Phosphate N-Methyltransferase | S-Adenosyl-L-methionine + O-phosphonatoethanaminium(1-) ⇌ N-methylethanolaminium phosphate(1-) + S-Adenosyl-L-homocysteine + proton | cytosol | 2.1.1.103 | WP_000139052.1 | -
CTP:N-methylethanolamine-phosphate cytidylyltransferase | N-methylethanolaminium phosphate(1-) + CTP + proton ⇌ CDP-N-methylethanolamine + Diphosphate | cytosol | - | ECMP0209802_RS08935 or WP_000246138.1 | -

Subsystem: Glycerophospholipid metabolism